One subsystem of pair10_40-400REF (csiro/PLUM), a genome-scale metabolic model of Pseudomonas aeruginosa PAO1: 3 reactions.
The model file names no subsystems; reactions are grouped by the subsystem or pathway that their identifiers have in BiGG, VMH, KEGG or MetaCyc, so a group may be only a fragment of its pathway.

reaction | equation | compartment | EC | gene rule | PMID
RE1941 | 9-cis-retinoate + 2 O2 + 2 H+ + 2 Nicotinamide adenine dinucleotide phosphate - reduced => 4-oxo-9-cis-retinoate + 3 H2O + 2 Nicotinamide adenine dinucleotide phosphate | cytosol | - | - | -
Retinal dehydrogenase (NADPH) | Cis-13-retinal + H2O + Nicotinamide adenine dinucleotide phosphate => 13-cis-retinoate + 2 H+ + Nicotinamide adenine dinucleotide phosphate - reduced | cytosol | - | - | -
Retinyl ester hydrolase (9-cis) | Fatty acid 9-cis-retinol + H2O => 9-cis-retinol + R total 2 position + H+ | cytosol | - | - | -

Subsystem: VITAMIN A METABOLISM